# Amino sugar and nucleotide sugar metabolism - Bacillus sp. S3
KEGG pathway baca00520
Organism: Bacillus sp. S3 (Prokaryotes > Bacteria > Bacilli > Bacillus)
The steps and any description are KEGG's general ones. This genome's genes are matched to them by orthology.
Class: Metabolism > Glycan biosynthesis and metabolism

UDP-MurNAc biosynthesis, Fru-6P => UDP-MurNAc (module M00995, complete in this genome):
1) D-Fructose 6-phosphate => D-Glucosamine 6-phosphate. L-Glutamine + D-Fructose 6-phosphate <=> L-Glutamate + D-Glucosamine 6-phosphate (R00768, EC 2.6.1.16). Catalysed by glutamine---fructose-6-phosphate transaminase (isomerizing): glmS (FAY30_00990), FAY30_24120.
2) D-Glucosamine 6-phosphate <=> alpha-D-Glucosamine 1-phosphate. alpha-D-Glucosamine 1-phosphate <=> D-Glucosamine 6-phosphate (R02060, EC 5.4.2.10). Catalysed by phosphoglucosamine mutase: FAY30_00985.
3) alpha-D-Glucosamine 1-phosphate => N-Acetyl-alpha-D-glucosamine 1-phosphate. Acetyl-CoA + alpha-D-Glucosamine 1-phosphate <=> CoA + N-Acetyl-alpha-D-glucosamine 1-phosphate (R05332, EC 2.3.1.157). Catalysed by bifunctional UDP-N-acetylglucosamine pyrophosphorylase / glucosamine-1-phosphate N-acetyltransferase: glmU (FAY30_00290).
4) N-Acetyl-alpha-D-glucosamine 1-phosphate => UDP-N-acetyl-alpha-D-glucosamine. UTP + N-Acetyl-alpha-D-glucosamine 1-phosphate <=> Diphosphate + UDP-N-acetyl-alpha-D-glucosamine (R00416, EC 2.7.7.23). Catalysed by bifunctional UDP-N-acetylglucosamine pyrophosphorylase / glucosamine-1-phosphate N-acetyltransferase: glmU.
5) UDP-N-acetyl-alpha-D-glucosamine => UDP-N-acetyl-3-(1-carboxyvinyl)-D-glucosamine. Phosphoenolpyruvate + UDP-N-acetyl-alpha-D-glucosamine <=> UDP-N-acetyl-3-(1-carboxyvinyl)-D-glucosamine + Orthophosphate (R00660, EC 2.5.1.7). Catalysed by UDP-N-acetylglucosamine 1-carboxyvinyltransferase: murA (FAY30_24690), FAY30_25070.
6) UDP-N-acetyl-3-(1-carboxyvinyl)-D-glucosamine => UDP-N-acetylmuramate. UDP-N-acetylmuramate + NAD+ <=> UDP-N-acetyl-3-(1-carboxyvinyl)-D-glucosamine + NADH + H+ (R03191, EC 1.3.1.98). Catalysed by UDP-N-acetylmuramate dehydrogenase: murB (FAY30_08730). Alternatively: UDP-N-acetylmuramate + NADP+ <=> UDP-N-acetyl-3-(1-carboxyvinyl)-D-glucosamine + NADPH + H+ (R03192, EC 1.3.1.98). Catalysed by UDP-N-acetylmuramate dehydrogenase: murB.

UDP-Glc biosynthesis, Glc => UDP-Glc (module M00549, complete in this genome):
1) alpha-D-Glucose => alpha-D-Glucose 6-phosphate. ATP + alpha-D-Glucose <=> ADP + alpha-D-Glucose 6-phosphate (R01786, EC 2.7.1.2). Catalysed by glucokinase: FAY30_03640, FAY30_16975, FAY30_22230.
2) alpha-D-Glucose 6-phosphate <=> D-Glucose 1-phosphate. D-Glucose 1-phosphate <=> alpha-D-Glucose 6-phosphate (R00959, EC 5.4.2.2). Catalysed by phosphoglucomutase: FAY30_06845.
3) D-Glucose 1-phosphate <=> UDP-glucose. UTP + D-Glucose 1-phosphate <=> Diphosphate + UDP-glucose (R00289, EC 2.7.7.9). Catalysed by UTP--glucose-1-phosphate uridylyltransferase: galU (FAY30_11250), galU (FAY30_20770), galU (FAY30_21115), galU (FAY30_24385).

UDP-Gal biosynthesis, Gal => UDP-Gal (module M00554, complete in this genome):
1) alpha-D-Galactose => alpha-D-Galactose 1-phosphate. ATP + alpha-D-Galactose <=> ADP + alpha-D-Galactose 1-phosphate (R01092, EC 2.7.1.6). Catalysed by galactokinase: FAY30_02960.
2) alpha-D-Galactose 1-phosphate <=> UDP-alpha-D-galactose. UDP-glucose + alpha-D-Galactose 1-phosphate <=> D-Glucose 1-phosphate + UDP-alpha-D-galactose (R00955, EC 2.7.7.12). Catalysed by UDPglucose--hexose-1-phosphate uridylyltransferase: galT (FAY30_02965).

UDP-GlcA/GalA biosynthesis, UDP-Glc => UDP-GlcA => UDP-GalA (module M00999, complete in this genome):
1) UDP-glucose => UDP-glucuronate. UDP-glucose + H2O + 2 NAD+ <=> UDP-glucuronate + 2 NADH + 2 H+ (R00286, EC 1.1.1.22). Catalysed by UDPglucose 6-dehydrogenase: FAY30_20980, FAY30_24310.
2) UDP-glucuronate <=> UDP-D-galacturonate (R01385, EC 5.1.3.6). Catalysed by UDP-glucuronate 4-epimerase: FAY30_24305, FAY30_25565.

Further reactions:
  D-Fructose 6-phosphate <=> D-Mannose 6-phosphate. D-Mannose 6-phosphate <=> D-Fructose 6-phosphate (R00772, EC 5.3.1.8). Catalysed by mannose-6-phosphate isomerase: manA (FAY30_22510), FAY30_24070.
  UDP-glucose <=> UDP-alpha-D-galactose (R00291, EC 5.1.3.2). Catalysed by UDP-glucose 4-epimerase: galE (FAY30_21215), galE (FAY30_21300).
  D-Glucosamine 6-phosphate => D-Fructose 6-phosphate. D-Glucosamine 6-phosphate + H2O <=> D-Fructose 6-phosphate + Ammonia (R00765, EC 3.5.99.6). Catalysed by glucosamine-6-phosphate deaminase: nagB (FAY30_06610).
  UDP-N-acetyl-alpha-D-glucosamine <=> UDP-N-acetyl-D-mannosamine (R00420, EC 5.1.3.14). Catalysed by UDP-N-acetylglucosamine 2-epimerase (non-hydrolysing): FAY30_21055, FAY30_24440.
  N-Acetyl-D-mannosamine 6-phosphate <=> N-Acetyl-D-glucosamine 6-phosphate. N-Acetyl-D-glucosamine 6-phosphate <=> N-Acetyl-D-mannosamine 6-phosphate (R02087, EC 5.1.3.9). Catalysed by N-acylglucosamine-6-phosphate 2-epimerase: FAY30_21810.
  N-Acetyl-D-glucosamine 6-phosphate => D-Glucosamine 6-phosphate. N-Acetyl-D-glucosamine 6-phosphate + H2O <=> D-Glucosamine 6-phosphate + Acetate (R02059, EC 3.5.1.25). Catalysed by N-acetylglucosamine-6-phosphate deacetylase: nagA (FAY30_06605), nagA (FAY30_22220).
  N-Acetyl-D-glucosamine => N-Acetyl-D-glucosamine 6-phosphate. Protein N(pi)-phospho-L-histidine + N-Acetyl-D-glucosamine <=> Protein histidine + N-Acetyl-D-glucosamine 6-phosphate (R05199, EC 2.7.1.193). Catalysed by sugar PTS system EIIA component: FAY30_02830, FAY30_23875, FAY30_26720; N-acetylglucosamine PTS system EIICBA or EIICB component: FAY30_02835.
  Chitobiose => N-Acetyl-D-glucosamine. Chitobiose + H2O <=> 2 N-Acetyl-D-glucosamine (R00022, EC 3.2.1.52). Catalysed by beta-N-acetylhexosaminidase: FAY30_21010, nagZ (FAY30_23285); hexosaminidase: FAY30_01695, FAY30_22465, FAY30_23170.
  N-Acetylmuramic acid 6-phosphate <=> N-Acetyl-D-glucosamine 6-phosphate. (R)-Lactate + N-Acetyl-D-glucosamine 6-phosphate <=> N-Acetylmuramic acid 6-phosphate + H2O (R08555, EC 4.2.1.126). Catalysed by N-acetylmuramic acid 6-phosphate etherase: murQ (FAY30_21260).
  N-Acetylmuramate => N-Acetylmuramic acid 6-phosphate. N-Acetylmuramate + Protein N(pi)-phospho-L-histidine <=> N-Acetylmuramic acid 6-phosphate + Protein histidine (R08559, EC 2.7.1.192). Catalysed by sugar PTS system EIIA component: FAY30_02830, FAY30_23875, FAY30_26720.
  alpha-D-Glucose 6-phosphate <=> beta-D-Fructose 6-phosphate (R02740, EC 5.3.1.9). Catalysed by glucose-6-phosphate isomerase: FAY30_19615.
  alpha-D-Glucose 6-phosphate <=> D-Fructose 6-phosphate (R13199, EC 5.3.1.9). Catalysed by glucose-6-phosphate isomerase: FAY30_19615.
  D-Glucose 1-phosphate <=> ADP-glucose. ATP + D-Glucose 1-phosphate <=> Diphosphate + ADP-glucose (R00948, EC 2.7.7.27). Catalysed by glucose-1-phosphate adenylyltransferase: FAY30_14225, FAY30_18985, FAY30_18990.
  D-Glucose 1-phosphate => dTDP-glucose. dTTP + D-Glucose 1-phosphate <=> Diphosphate + dTDP-glucose (R02328, EC 2.7.7.24). Catalysed by glucose-1-phosphate thymidylyltransferase: FAY30_03150, rfbA (FAY30_24330).
  D-Mannose => D-Mannose 6-phosphate. Protein N(pi)-phospho-L-histidine + D-Mannose <=> Protein histidine + D-Mannose 6-phosphate (R02630, EC 2.7.1.191). Catalysed by mannose PTS system EIIAB component: manX (FAY30_01730); mannose PTS system EIIC component: FAY30_01735; mannose PTS system EIID component: FAY30_01740.
  D-Fructose => D-Fructose 6-phosphate. ATP + D-Fructose <=> ADP + D-Fructose 6-phosphate (R00760, EC 2.7.1.4). Catalysed by fructokinase: FAY30_13615, FAY30_21645, FAY30_22415, FAY30_24125.
  D-Glucose => alpha-D-Glucose 6-phosphate. Protein N(pi)-phospho-L-histidine + D-Glucose <=> Protein histidine + alpha-D-Glucose 6-phosphate (R02738, EC 2.7.1.199). Catalysed by sugar PTS system EIIA component: FAY30_02830, FAY30_23875, FAY30_26720; maltose/glucose PTS system EIICB component: FAY30_21815; glucose PTS system EIICBA or EIICB component: FAY30_01870.
  N-Acetyl-D-galactosamine => N-Acetyl-D-galactosamine 6-phosphate. N-Acetyl-D-galactosamine + Protein N(pi)-phospho-L-histidine <=> N-Acetyl-D-galactosamine 6-phosphate + Protein histidine (R08366, EC 2.7.1.-). Catalysed by N-acetylgalactosamine PTS system EIIB component: FAY30_22285; N-acetylgalactosamine PTS system EIIC component: FAY30_22280.

Modules complete in this genome:
  UDP-Glc biosynthesis, Glc => UDP-Glc (M00549)
  UDP-Gal biosynthesis, Gal => UDP-Gal (M00554)
  UDP-GlcNAc biosynthesis, prokaryotes, Fru-6P => UDP-GlcNAc (M00909)
  UDP-MurNAc biosynthesis, Fru-6P => UDP-MurNAc (M00995)
  UDP-GlcA/GalA biosynthesis, UDP-Glc => UDP-GlcA => UDP-GalA (M00999)
